Path2Models BMID000000140615: Pyrimidine metabolism
Organism: Nitrosospira multiformis (strain ATCC 25196 / NCIMB 11849)
40 reactions and 37 genes.
The model assigns no subsystems; reactions are grouped by the KEGG pathway of their KEGG reaction, so a group may be only a fragment of its pathway. Arrows are two-way because the pipeline did not curate directions.

- UDP + ADP ⇌ ATP + UMP(2-) in the intracellular. ATP:UMP phosphotransferase (EC 2.7.4.14, 2.7.4.22, 2.7.4.25, 2.7.4.4), encoded by Nmul_A0659 or Nmul_A2070.
- uracil + 5-phosphoribosyl diphosphate ⇌ diphosphate(3-) + UMP(2-) in the intracellular. UMP:diphosphate phospho-alpha-D-ribosyltransferase (EC 2.4.2.9), encoded by Nmul_A2480.
- orotate + 5-phosphoribosyl diphosphate ⇌ diphosphate(3-) + orotidine 5'-phosphate(3-) in the intracellular. Orotidine-5'-phosphate:diphosphate phospho-alpha-D-ribosyl-transferase (EC 2.4.2.10), encoded by Nmul_A0225.
- H(+) + orotidine 5'-phosphate(3-) ⇌ CO(2) + UMP(2-) in the intracellular. orotidine-5'-phosphate carboxy-lyase (UMP-forming) (EC 4.1.1.23), encoded by Nmul_A2066.
- H2O + UMP(2-) ⇌ uridine + phosphate in the intracellular. Uridine 5'-monophosphate phosphohydrolase (EC 3.1.3.1, 3.1.3.2, 3.1.3.25, 3.1.3.31, 3.1.3.5, 3.1.4.16), encoded by Nmul_A0495.
- H(+) + diphosphate(3-) + UMP(2-) ⇌ UTP (3-) + H2O in the intracellular. Uridine triphosphate pyrophosphohydrolase (EC 3.1.3.31, 3.1.4.1, 3.6.1.19, 3.6.1.23, 3.6.1.8, 3.6.1.9), encoded by Nmul_A0067.
- diphosphate(3-) + A 3'-phosphopolynucleotide ⇌ UTP (3-) + A 3'-phosphopolynucleotide in the intracellular. UTP:RNA uridylyltransferase (EC 2.7.7.48, 2.7.7.52, 2.7.7.6), encoded by Nmul_A0051 or Nmul_A0759 or Nmul_A0760 or Nmul_A0792.
- UDP + A 3'-phosphopolynucleotide ⇌ A 3'-phosphopolynucleotide + phosphate in the intracellular. polyribonucleotide:phosphate uridylyltransferase (EC 2.7.7.8), encoded by Nmul_A2553.
- A 3'-phosphopolynucleotide + CTP(3-) ⇌ diphosphate(3-) + A 3'-phosphopolynucleotide in the intracellular. CTP:RNA cytidylyltransferase (DNA-directed) (EC 2.7.7.48, 2.7.7.6), encoded by Nmul_A0051 or Nmul_A0759 or Nmul_A0760 or Nmul_A0792.
- CDP + A 3'-phosphopolynucleotide ⇌ A 3'-phosphopolynucleotide + phosphate in the intracellular. polyribonucleotide:phosphate cytidylyltransferase (EC 2.7.7.8), encoded by Nmul_A2553.
- diphosphate(3-) + DNA ⇌ dCTP(3-) + DNA in the intracellular. Deoxycytidine triphosphate:DNA deoxynucleotidyltransferase (DNA-directed) (EC 2.7.7.7), encoded by Nmul_A0002 or Nmul_A0513 or Nmul_A0568 or Nmul_A0745 or Nmul_A1386 or Nmul_A1618 or Nmul_A1858 or Nmul_A2002 or Nmul_A2731.
- H(+) + ATP + dCDP ⇌ dCTP(3-) + ADP in the intracellular. ATP:dCDP phosphotransferase (EC 2.7.4.6), encoded by Nmul_A2380.
- H(+) + H2O + dCTP(3-) ⇌ NH4(+) + dUTP(3-) in the intracellular. dCTP aminohydrolase (EC 3.5.4.13, 3.5.4.14), encoded by Nmul_A1965.
- H2O + dUTP(3-) ⇌ H(+) + diphosphate(3-) + dUMP in the intracellular. dUTP nucleotidohydrolase (EC 3.6.1.19, 3.6.1.23), encoded by Nmul_A2136 or Nmul_A0067.
- dUDP + ADP ⇌ dUMP + ATP in the intracellular. ATP:dUMP phosphotransferase (EC 2.7.4.14, 2.7.4.22, 2.7.4.25, 2.7.4.4, 2.7.4.9, 2.7.4.-), encoded by Nmul_A1387.
- (6R)-5,10-methylenetetrahydrofolate + dUMP ⇌ dTMP + dihydrofolate(2-) in the intracellular. 5,10-Methylenetetrahydrofolate:dUMP C-methyltransferase (EC 2.1.1.45), encoded by Nmul_A1962.
- dTDP + ADP ⇌ dTMP + ATP in the intracellular. ATP:dTMP phosphotransferase (EC 2.7.4.12, 2.7.4.9), encoded by Nmul_A1387.
- H2O + dTMP ⇌ thymidine + phosphate in the intracellular. Thymidylate 5'-phosphohydrolase (EC 3.1.3.35, 3.1.3.5), encoded by Nmul_A0495.
- diphosphate(3-) + DNA ⇌ dTTP(3-) + DNA in the intracellular. deoxythymidine triphosphate:DNA deoxynucleotidyltransferase (DNA-directed) (EC 2.7.7.7), encoded by Nmul_A0002 or Nmul_A0513 or Nmul_A0568 or Nmul_A0745 or Nmul_A1386 or Nmul_A1618 or Nmul_A1858 or Nmul_A2002 or Nmul_A2731.
- H(+) + dTDP + ATP ⇌ dTTP(3-) + ADP in the intracellular. ATP:dTDP phosphotransferase (EC 2.7.4.6), encoded by Nmul_A2380.
- H(+) + ATP + dUDP ⇌ dUTP(3-) + ADP in the intracellular. ATP:dUDP phosphotransferase (EC 2.7.4.6), encoded by Nmul_A2380.
- H(+) + H2O + CTP(3-) ⇌ UTP (3-) + NH4(+) in the intracellular. CTP aminohydrolase (EC 3.5.4.13), encoded by Nmul_A1965.
- 2 H(+) + CTP(3-) + ADP + phosphate ⇌ UTP (3-) + NH4(+) + ATP in the intracellular. UTP:ammonia ligase (ADP-forming) (EC 6.3.4.2), encoded by Nmul_A1227.
- H(+) + UDP + ATP ⇌ UTP (3-) + ADP in the intracellular. ATP:UDP phosphotransferase (EC 2.7.4.6), encoded by Nmul_A2380.
- 2 H(+) + CTP(3-) + ADP + L-glutamate + phosphate ⇌ UTP (3-) + H2O + ATP + L-glutamine zwitterion in the intracellular. UTP:L-glutamine amido-ligase (ADP-forming) (EC 6.3.4.2), encoded by Nmul_A1227.
- H2O + 2 ATP + L-glutamine zwitterion + bicarbonate ⇌ 2 H(+) + carbamoyl phosphate(2-) + 2 ADP + L-glutamate + phosphate in the intracellular. hydrogen-carbonate:L-glutamine amido-ligase (ADP-forming, carbamate-phosphorylating) (EC 6.3.5.5), encoded by Nmul_A0478 or Nmul_A0479.
- H(+) + N-carbamoyl-L-aspartate(2-) + phosphate ⇌ carbamoyl phosphate(2-) + L-aspartate(1-) in the intracellular. carbamoyl-phosphate:L-aspartate carbamoyltransferase (EC 2.1.3.2), encoded by Nmul_A2481.
- orotate + succinate(2-) ⇌ (S)-dihydroorotate + fumarate(2-) in the intracellular. (S)-dihydroorotate:fumarate oxidoreductase (EC 1.3.98.1), encoded by Nmul_A2706.
- H2O + (S)-dihydroorotate ⇌ H(+) + N-carbamoyl-L-aspartate(2-) in the intracellular. (S)-dihydroorotate amidohydrolase (EC 3.5.2.3), encoded by Nmul_A0354 or Nmul_A2482.
- orotate + a quinol ⇌ a quinone + (S)-dihydroorotate in the intracellular. (S)-dihydroorotate:quinone oxidoreductase (EC 1.3.5.2), encoded by Nmul_A2706.
- H(+) + NADH(2-) + orotate ⇌ (S)-dihydroorotate + NAD(+) in the intracellular. (S)-dihydroorotate:NAD+ oxidoreductase (EC 1.3.1.14, 1.3.3.2, 1.3.99.11), encoded by Nmul_A2706.
- H(+) + CDP + ATP ⇌ CTP(3-) + ADP in the intracellular. ATP:CDP phosphotransferase (EC 2.7.4.3, 2.7.4.6), encoded by Nmul_A2380.
- CDP + ADP ⇌ ATP + CMP in the intracellular. ATP:CMP phosphotransferase (EC 2.7.4.14, 2.7.4.25, 2.7.4.3), encoded by Nmul_A2070.
- H2O + CMP ⇌ cytidine + phosphate in the intracellular. Cytidine-5'-monophosphate phosphohydrolase (EC 3.1.3.1, 3.1.3.2, 3.1.3.5), encoded by Nmul_A0495.
- thioredoxin + UDP ⇌ thioredoxin disulfide + H2O + dUDP in the intracellular. 2'-Deoxyuridine 5'-diphosphate:oxidized-thioredoxin 2'-oxidoreductase (EC 1.17.4.1), encoded by Nmul_A2468 or Nmul_A2469.
- H(+) + thioredoxin disulfide + NADPH ⇌ thioredoxin + NADP(+) in the intracellular. NADPH:oxidized-thioredoxin oxidoreductase (EC 1.6.4.5, 1.8.1.9), encoded by Nmul_A0023 or Nmul_A1516.
- thioredoxin + CDP ⇌ thioredoxin disulfide + H2O + dCDP in the intracellular. 2'-Deoxycytidine diphosphate:oxidized-thioredoxin 2'-oxidoreductase (EC 1.17.4.1), encoded by Nmul_A2468 or Nmul_A2469.
- dCDP + ADP ⇌ dCMP(2-) + ATP in the intracellular. ATP:dCMP phosphotransferase (EC 2.7.4.14, 2.7.4.25, 2.7.4.-), encoded by Nmul_A2070.
- H2O + dCMP(2-) ⇌ 2'-deoxycytidine + phosphate in the intracellular. 2'-Deoxycytidine 5'-monophosphate phosphohydrolase (EC 3.1.3.-, 3.1.3.5), encoded by Nmul_A0495.
- H2O + dCDP ⇌ H(+) + dCMP(2-) + phosphate in the intracellular. dCDP nucleotidohydrolase (EC 3.6.1.12, 3.6.1.15, 3.6.1.19, 3.6.1.6, 3.6.1.9), encoded by Nmul_A2070.

Genes: Nmul_A2468, Nmul_A2469, Nmul_A0659, Nmul_A2070, Nmul_A0478, Nmul_A0479, Nmul_A2481, Nmul_A0354, Nmul_A2482, Nmul_A2706, Nmul_A0225, Nmul_A2553, Nmul_A0051, Nmul_A0759, Nmul_A0760, Nmul_A0792, Nmul_A2380, Nmul_A1965, Nmul_A1227, Nmul_A2480, Nmul_A0495, Nmul_A0023, Nmul_A1516, Nmul_A0002, Nmul_A0513, Nmul_A0568, Nmul_A0745, Nmul_A1386, Nmul_A1618, Nmul_A1858, Nmul_A2002, Nmul_A2731, Nmul_A2136, Nmul_A0067, Nmul_A1387, Nmul_A1962, Nmul_A2066